pyruvate fermentation to (R)-acetoin II in Roseicyclus elongatus
Subsystem of Roseibacterium-elongatum (paromita98/RECONSTRUCTION-OF-GENOME-SCALE-METABOLIC-MODEL), a genome-scale metabolic model of Roseicyclus elongatus. It holds 7 reactions and 1 gene.

1. pyruvate:pyruvate acetaldehydetransferase (decarboxylating) (rxn00003_c0), EC 2.2.1.6, 4.1.3.18
   H+ + 2 Pyruvate => CO2 + ALCTT  (cytosol)
   Genes: NZ_CP004372_1_2994603_2996321

2. 2-Acetolactate pyruvate-lyase (carboxylating) (rxn02185_c0), EC 2.2.1.6, 4.1.3.18
   ALCTT + TPP <=> Pyruvate + 2-Hydroxyethyl-ThPP  (cytosol)
   Genes: NZ_CP004372_1_2994603_2996321

3. pyruvate:thiamin diphosphate acetaldehydetransferase (decarboxylating) (rxn00011_c0), EC 2.2.1.6, 4.1.3.18
   H+ + Pyruvate + TPP => CO2 + 2-Hydroxyethyl-ThPP  (cytosol)
   Genes: NZ_CP004372_1_2994603_2996321

4. (S)-2-Aceto-2-hydroxybutanoate pyruvate-lyase (carboxylating) (rxn03194_c0), EC 2.2.1.6, 4.1.3.18
   2-Hydroxyethyl-ThPP + 2-Oxobutyrate <=> TPP + 2-Aceto-2-hydroxybutanoate  (cytosol)
   Genes: NZ_CP004372_1_2994603_2996321

5. (S)-2-Acetolactate pyruvate-lyase (carboxylating) (rxn15491_c0), EC 2.2.1.6, 4.1.3.18
   TPP + (2S)-2-hydroxy-2-methyl-3-oxobutanoate <=> Pyruvate + 2-Hydroxyethyl-ThPP  (cytosol)
   Genes: NZ_CP004372_1_2994603_2996321

6. pyruvate:2-oxobutanoate acetaldehydetransferase (decarboxylating) (rxn08043_c0), EC 2.2.1.6, 4.1.3.18
   H+ + Pyruvate + 2-Oxobutyrate => CO2 + 2-Aceto-2-hydroxybutanoate  (cytosol)
   Genes: NZ_CP004372_1_2994603_2996321

7. pyruvate:pyruvate acetaldehydetransferase (decarboxylating) (rxn15021_c0), EC 2.2.1.6, 4.1.3.18
   H+ + 2 Pyruvate => CO2 + (2S)-2-hydroxy-2-methyl-3-oxobutanoate  (cytosol)
   Genes: NZ_CP004372_1_2994603_2996321